Propanoate metabolism in Microcoleus sp. PCC 7113
Subsystem of Path2Models BMID000000142283, a genome-scale metabolic model of Microcoleus sp. PCC 7113. It holds 16 reactions and 13 genes.
The model assigns no subsystems; reactions are grouped by the KEGG pathway of their KEGG reaction, so a group may be only a fragment of its pathway. Arrows are two-way because the pipeline did not curate directions.

reaction | equation | compartment | EC | gene rule | PMID
MNXR358_i: Acetyl-CoA:carbon-dioxide ligase (ADP-forming) | H(+) + malonyl-CoA(5-) + ADP + phosphate <-> acetyl-CoA(4-) + ATP + bicarbonate | intracellular | 6.4.1.2 | Mic7113_1917 or Mic7113_2097 or Mic7113_3724 or Mic7113_4538 | -
MNXR3607_i: 3-Oxopropanoate:NAD+ oxidoreductase (decarboxylating, CoA-acetylating) | CoA + 3-oxopropanoate + NAD(+) <-> NADH(2-) + CO(2) + acetyl-CoA(4-) | intracellular | 1.2.1.-, 1.2.1.18, 1.2.1.27 | Mic7113_0242 | -
MNXR5704_i: 3-Oxopropanoate:NADP+ oxidoreductase (decarboxylating, CoA-acetylating) | CO(2) + acetyl-CoA(4-) + NADPH <-> CoA + 3-oxopropanoate + NADP(+) | intracellular | 1.2.1.-, 1.2.1.18 | Mic7113_0242 | -
MNXR738_i: L-Alanine:3-oxopropanoate aminotransferase | 3-oxopropanoate + L-alanine zwitterion <-> beta-alanine zwitterion + pyruvate | intracellular | 2.6.1.18 | Mic7113_4971 | -
MNXR32735_i: beta-alanine:2-oxoglutarate aminotransferase | 3-oxopropanoate + L-glutamate <-> beta-alanine zwitterion + 2-oxoglutarate | intracellular | 2.6.1.19, 2.6.1.55 | Mic7113_4971 | -
MNXR8994_i: 3-oxopropanoate:NADP+ oxidoreductase (CoA-malonylating) | H(+) + malonyl-CoA(5-) + NADPH <-> CoA + 3-oxopropanoate + NADP(+) | intracellular | 1.2.1.-, 1.2.1.18, 1.2.1.75 | Mic7113_0242 | -
MNXR3609_i: (S)-Methylmalonate semialdehyde:NAD+ oxidoreductase (CoA-propanoylating) | CoA + NAD(+) + (S)-methylmalonate semialdehyde <-> NADH(2-) + CO(2) + propionyl-CoA(4-) | intracellular | 1.2.1.27 | Mic7113_0242 | -
MNXR15324_i: 3-Oxopropanoate:NAD+ oxidoreductase (decarboxylating, CoA-acetylating) | H(+) + NADH(2-) + (R)-methylmalonyl-CoA(5-) <-> CoA + NAD(+) + (S)-methylmalonate semialdehyde | intracellular | 1.2.1.18 | Mic7113_0242 | -
MNXR96_i: 2-Hydroxybutyrate:NAD+ oxidoreductase | H(+) + NADH(2-) + 2-oxobutanoate <-> 2-hydroxybutyrate + NAD(+) | intracellular | 1.1.1.27 | Mic7113_1479 | -
MNXR3938_i: propanoyl-CoA:formate C-propanoyltransferase | formate + propionyl-CoA(4-) <-> CoA + 2-oxobutanoate | intracellular | 2.3.1.54 | Mic7113_1334 | -
MNXR5630_i: Propionyladenylate:CoA propionyltransferase | H(+) + AMP + propionyl-CoA(4-) <-> CoA + propanoyl-AMP(1-) | intracellular | 6.2.1.1, 6.2.1.17 | Mic7113_1937 | -
MNXR5887_i: ATP:propanoate adenylyltransferase | H(+) + ATP + propionate <-> diphosphate(3-) + propanoyl-AMP(1-) | intracellular | 2.8.3.1, 6.2.1.1, 6.2.1.17 | Mic7113_1937 | -
MNXR3548_i: (2S,3R)-3-Hydroxybutane-1,2,3-tricarboxylate hydro-lyase | (2S,3R)-3-hydroxybutane-1,2,3-tricarboxylate <-> (Z)-but-2-ene-1,2,3-tricarboxylate + H2O | intracellular | 4.2.1.99 | Mic7113_4730 | -
MNXR4375_i: ATP:propanoate phosphotransferase | ATP + propionate <-> propanoyl phosphate + ADP | intracellular | 2.7.2.1, 2.7.2.15 | Mic7113_0149 | -
MNXR4958_i: Succinate:CoA ligase (ADP-forming) | ADP + phosphate + succinyl-CoA(5-) <-> CoA + succinate(2-) + ATP | intracellular | 6.2.1.4, 6.2.1.5 | Mic7113_3963 or Mic7113_3964 | -
MNXR55927_i: Succinate:CoA ligase (GDP-forming) | H(+) + CoA + succinate(2-) + GTP <-> GDP(2-) + phosphate + succinyl-CoA(5-) | intracellular | 6.2.1.4 | Mic7113_3963 or Mic7113_3964 | -

Genes: Mic7113_3963, Mic7113_3964, Mic7113_0242, Mic7113_4971, Mic7113_1917, Mic7113_2097, Mic7113_3724, Mic7113_4538, Mic7113_1334, Mic7113_4730, Mic7113_1937, Mic7113_0149, Mic7113_1479